Arginine and proline metabolism in Saccharomyces cerevisiae S288C
Subsystem of Model Exported from COBRA Toolbox (hongzhonglu/yeast_GEM_multi_omics_analysis), a genome-scale metabolic model of Saccharomyces cerevisiae S288C. It holds 18 reactions and 10 genes.

reaction | equation | compartment | EC | gene rule | PMID
r_0145: adenosylmethionine decarboxylase | H+ + S-adenosyl-L-methionine => carbon dioxide + S-adenosylmethioninamine | cytoplasm | - | SPE2 | -
r_1001: spermidine synthase | putrescine + S-adenosylmethioninamine => 5'-S-methyl-5'-thioadenosine + H+ + spermidine | cytoplasm | - | SPE3 | -
r_0331: deoxyhypusine synthase, cytosolic/mitochondrial | H2O + spermidine + ubiquinone-6 => 4-aminobutanal + trimethylenediamine + ubiquinol-6 | cytoplasm | - | DYS1 | -
r_1002: spermine synthase | S-adenosylmethioninamine + spermidine => 5'-S-methyl-5'-thioadenosine + H+ + spermine | cytoplasm | - | SPE4 | -
r_0937: poylamine oxidase | H2O + oxygen + spermine => 3-aminopropanal + hydrogen peroxide + spermidine | cytoplasm | - | FMS1 | -
r_2050: spermidine acetyltransferase | acetyl-CoA + spermidine => coenzyme A + H+ + N(1)-acetylspermidine | cytoplasm | - | - | -
r_1739: diamine transaminase | acetyl-CoA + spermine => coenzyme A + H+ + N(1)-acetylspermine | cytoplasm | - | PAA1 | -
r_0681: L-erythro-4-hydroxyglutamate:2-oxoglutarate aminotransferase | 2-oxoglutarate + erythro-4-hydroxy-L-glutamic acid => 4-hydroxy-2-oxoglutarate + L-glutamate | cytoplasm | - | AAT2 | -
r_0468: glutamate 5-kinase | ATP + L-glutamate => ADP + L-gamma-glutamyl phosphate | cytoplasm | - | PRO1 | -
r_0473: glutamate-5-semialdehyde dehydrogenase | H+ + L-gamma-glutamyl phosphate + NADPH => L-glutamic 5-semialdehyde + NADP(+) + phosphate | cytoplasm | - | PRO2 | -
r_1887: L-glutamate 5-semialdehyde dehydratase | L-glutamic 5-semialdehyde <=> 1-pyrroline-5-carboxylate + H+ + H2O | cytoplasm | - | - | -
r_0957: pyrroline-5-carboxylate reductase | 1-pyrroline-5-carboxylate + 2 H+ + NADPH => L-proline + NADP(+) | cytoplasm | - | PRO3 | -
r_0683: L-erythro-4-hydroxyglutamate:2-oxoglutarate aminotransferase | 2-oxoglutarate + erythro-4-hydroxy-L-glutamic acid => 4-hydroxy-2-oxoglutarate + L-glutamate | cytoplasm | - | AAT2 | -
r_1871: L-1-pyrroline-3-hydroxy-5-carboxylate spontaneous conversion to L-4-hydroxyglutamate semialdehyde | 1-pyrroline-3-hydroxy-5-carboxylic acid + H+ + H2O => L-4-hydroxyglutamic semialdehyde | cytoplasm | - | - | -
r_4363: R07420 | N-phosphocreatine => phosphate + creatinine | cytoplasm | - | - | -
r_4366: ATP:L-arginine Nomega-phosphotransferase | ADP + H+ + N(omega)-phospho-L-arginine <=> ATP + L-arginine | cytoplasm | - | - | -
r_0687: L-hydroxyproline reductase (NADP) | 1-pyrroline-3-hydroxy-5-carboxylic acid + 2 H+ + NADPH => NADP(+) + trans-4-hydroxy-L-proline | cytoplasm | - | PRO3 | -
r_4760: trans-4-hydroxy-L-proline dehydrogenase | NAD + trans-4-hydroxy-L-proline <=> 1-pyrroline-3-hydroxy-5-carboxylic acid + 2 H+ + NADH | cytoplasm | - | PRO3 | -